Starch and sucrose metabolism in Escherichia coli KTE162
Subsystem of AGORA2 Escherichia coli KTE162, a genome-scale metabolic model of Escherichia coli KTE162, version 2.01. It holds 26 reactions and 30 genes.

- cellobiose + H2O → 2 D-glucose in the cytosol. 1,4-beta-D-Glucan glucohydrolase (EC 3.2.1.21), encoded by WP_000871487.1.
- H2O + alpha-Methyl-D-glucoside ⇌ D-glucose + methanol in the cytosol. beta-glucosidase (methyl-alpha-D-glucoside) (EC 3.2.1.21), encoded by WP_000871487.1.
- H2O + beta-Methylglucoside ⇌ D-glucose + methanol in the cytosol. beta-glucosidase (EC 3.2.1.21), encoded by WP_000871487.1.
- Maltose + phosphate ⇌ beta D-Glucose 1-phosphate + D-glucose in the cytosol. Maltose phosphorylase (EC 2.4.1.8), encoded by A31I_RS15115 and A31I_RS15115.
- phosphate + Trehalose ⇌ beta D-Glucose 1-phosphate + D-glucose in the cytosol. alpha,alpha-Trehalose:orthophosphate beta-D-glucosyltransferase (EC 2.4.1.64), encoded by A31I_RS15115 and A31I_RS15115.
- 2 Sucrose ⇌ 1F-beta-D-Fructosylsucrose + D-glucose in the cytosol. Sucrose:sucrose 1F-beta-D-fructosyltransferase, encoded by A31I_RS17570 or WP_001295933.1.
- ATP + cellobiose → 6-Phospho-beta-D-glucosyl-(1,4)-D-glucose + ADP + H+ in the cytosol. beta-glucoside kinase, cellobiose kinase, encoded by A31I_RS16820 or WP_001116601.1.
- ADP alpha-D-glucoside(2-) → ADP + Glycogen + H+ in the cytosol. glycogen synthase (ADPGlc) (EC 2.4.1.21), encoded by A31I_RS04775.
- Glycogen + phosphate → D-Glucose 1-phosphate in the cytosol. glycogen phosphorylase, encoded by (WP_000081922.1 or A31I_RS04835) or (WP_000993445.1 or A31I_RS04780).
- 3-Phospho-D-glyceroyl phosphate + D-Glucose 1-phosphate ⇌ 3-Phospho-D-glycerate + Alpha-D-Glucose 1,6-bisphosphate in the cytosol. 3 phospho D glyceroyl phosphate alpha D glucose 1 phosphate 6 phosphotransferase, encoded by A31I_RS02215.
- maltopentaose + phosphate ⇌ D-Glucose 1-phosphate + Maltotetraose in the cytosol. Maltodextrin phosphorylase (maltopentaose) (EC 2.4.1.1), encoded by WP_000081922.1 or A31I_RS04835.
- Maltohexaose + phosphate ⇌ D-Glucose 1-phosphate + maltopentaose in the cytosol. Maltodextrin phosphorylase (maltohexaose) (EC 2.4.1.1), encoded by WP_000081922.1 or A31I_RS04835.
- maltoheptaose + phosphate ⇌ D-Glucose 1-phosphate + Maltohexaose in the cytosol. Maltodextrin phosphorylase (maltoheptaose) (EC 2.4.1.1), encoded by WP_000081922.1 or A31I_RS04835.
- Maltose + Maltohexaose → D-glucose + maltoheptaose in the cytosol. Amylomaltase (maltohexaose) (EC 2.4.1.25), encoded by A31I_RS04840.
- Maltose + maltopentaose → D-glucose + Maltohexaose in the cytosol. Amylomaltase (maltopentaose) (EC 2.4.1.25), encoded by A31I_RS04840.
- Maltose + Maltotetraose → D-glucose + maltopentaose in the cytosol. Amylomaltase (maltotetraose) (EC 2.4.1.25), encoded by A31I_RS04840.
- H2O + Maltose 6-phosphate → D-Glucose 6-phosphate + D-glucose in the cytosol. maltose-6-phosphate hydrolase (EC 3.2.1.122), no gene assigned.
- D-Glucose 6-phosphate + UDPglucose → H+ + alpha,alpha-Trehalose 6-phosphate + UDP in the cytosol. alpha,alpha-trehalose-phosphate synthase (UDP-forming) (EC 2.4.1.15), encoded by A31I_RS12920.
- H2O + alpha,alpha-Trehalose 6-phosphate → D-Glucose 6-phosphate + D-glucose in the cytosol. trehalose-6-phosphate hydrolase (EC 3.2.1.93), encoded by A31I_RS00415.
- H2O + alpha,alpha-Trehalose 6-phosphate → phosphate + Trehalose in the cytosol. trehalose-phosphatase (EC 3.1.3.12), encoded by A31I_RS12915.
- Trehalose ⇌ Maltose in the cytosol. maltose trehalose isomerase (EC 5.4.99.16), encoded by A31I_RS07690.
- Maltose + maltotriose → D-glucose + Maltotetraose in the cytosol. Amylomaltase (maltotriose) (EC 2.4.1.25), encoded by A31I_RS04840.
- H2O + Maltose → 2 D-glucose in the cytosol. Alpha-Glucosidase (EC 3.2.1.20), encoded by (WP_000380856.1 or WP_000695431.1) or A31I_RS20045 or (WP_000648958.1 or A31I_RS18530).
- Acetyl-CoA + Maltose ⇌ Acetyl-maltose + CoA in the cytosol. maltose O-acetyltransferase (EC 2.3.1.79), encoded by WP_000102539.1 or A31I_RS19770.
- H2O + Trehalose → 2 D-glucose in the cytosol. Alpha, Alpha-Trehalase (EC 3.2.1.28), encoded by (WP_000934214.1 or A31I_RS15840) or A31I_RS04300 or (WP_000945867.1 or A31I_RS14255).
- H2O + UDPglucose → D-Glucose 1-phosphate + 2 H+ + UMP in the cytosol. UDPglucose Pyrophosphohydrolase (EC 3.6.1.45, 3.6.1.8, 3.6.1.9), encoded by A31I_RS19665.